Shewanella_woodyi_ATCC_51908_SEED_model (yw595/SEED): Deoxyribose and Deoxynucleoside Catabolism
Organism: Shewanella woodyi ATCC 51908
6 reactions and 6 genes.

1. Deoxyguanosine:orthophosphate ribosyltransferase (rxn01446), EC 2.4.2.4
   Phosphate + H+ + Deoxyguanosine <=> Guanine + deoxyribose-1-phosphate  (cytosol)
   Genes: (peg.3384) or (peg.3503) or (peg.3834)

2. Deoxyadenosine:orthophosphate ribosyltransferase (rxn01859), EC 2.4.2.4
   Phosphate + H+ + Deoxyadenosine <=> Adenine + deoxyribose-1-phosphate  (cytosol)
   Genes: (peg.3384) or (peg.3503) or (peg.3834)

3. 2-Deoxy-D-ribose 1-phosphate 1,5-phosphomutase (rxn01986), EC 5.4.2.7
   deoxyribose-1-phosphate <=> deoxyribose-5-phosphate  (cytosol)
   Genes: peg.3504

4. 2-Deoxy-D-ribose-5-phosphate acetaldehyde-lyase (rxn00784), EC 4.1.2.4
   deoxyribose-5-phosphate <=> Acetaldehyde + Glyceraldehyde3-phosphate  (cytosol)
   Genes: peg.3506

5. Deoxyribokinase (rxn01987), EC 2.7.1.15
   ADP + deoxyribose-5-phosphate <=> ATP + Thyminose  (cytosol)
   Genes: peg.1109

6. D-Ribose 1,5-phosphomutase (rxn00778), EC 5.4.2.7
   Ribose 1-phosphate <=> ribose-5-phosphate  (cytosol)
   Genes: peg.3504